Generated by homology with MetaCyc database (JunGeng/Microbiota-D3): L-lysine biosynthesis VI
Organism: Dorea longicatena DSM 13814
7 reactions and 8 genes.

1. 4-hydroxy-tetrahydrodipicolinate synthase, EC 4.3.3.7
   L-aspartate 4-semialdehyde + pyruvate -> (2S,4S)-4-hydroxy-2,3,4,5-tetrahydrodipicolinate + H+ + H2O  (system)
   Genes: dapA or dapA
   Evidence: PMID 20503968

2. 4-hydroxy-tetrahydrodipicolinate reductase, EC 1.17.1.8
   (2S,4S)-4-hydroxy-2,3,4,5-tetrahydrodipicolinate + NADH-P-OR-NOP + H+ -> (S)-2,3,4,5-tetrahydrodipicolinate + NAD(P)+ + H2O  (system)
   Genes: dapB or dapB
   Evidence: PMID 4378965

3. L,L-diaminopimelate aminotransferase, EC 2.6.1.83
   2-oxoglutarate + L,L-diaminopimelate <-> (S)-2,3,4,5-tetrahydrodipicolinate + L-glutamate + H+ + H2O  (system)
   Genes: NQ508_RS10870

4. diaminopimelate epimerase, EC 5.1.1.7
   L,L-diaminopimelate <-> meso-diaminopimelate  (system)
   Genes: dapF or dapF

5. diaminopimelate decarboxylase, EC 4.1.1.20
   meso-diaminopimelate + H+ -> CO2 + L-lysine  (system)
   Genes: NQ508_RS06465

6. aspartate kinase;aspartokinase, EC 2.7.2.4
   ATP + L-aspartate -> ADP + L-aspartyl-4-phosphate  (system)
   Genes: NQ508_RS04210 or NQ508_RS07190

7. aspartate semialdehyde dehydrogenase;aspartate-beta-semialdehyde dehydrogenase;aspartate-semialdehyde dehydrogenase, EC 1.2.1.11
   L-aspartate 4-semialdehyde + NADP+ + phosphate <-> L-aspartyl-4-phosphate + NADPH + H+  (system)
   Genes: asd

Genes: dapA, dapF, NQ508_RS06465, dapB, NQ508_RS04210, NQ508_RS07190, asd, NQ508_RS10870